Biotin metabolism in Lactobacillus plantarum (strain ATCC BAA-793 / NCIMB 8826 / WCFS1)
Subsystem of Path2Models BMID000000141951, a genome-scale metabolic model of Lactobacillus plantarum (strain ATCC BAA-793 / NCIMB 8826 / WCFS1). It holds 10 reactions and 9 genes.
The model assigns no subsystems; reactions are grouped by the KEGG pathway of their KEGG reaction, so a group may be only a fragment of its pathway. Arrows are two-way because the pipeline did not curate directions.

1. Biotinyl-5'-AMP:apo-[carboxylase] ligase (AMP-forming) (MNXR48741_i), EC 6.3.4.10, 6.3.4.11, 6.3.4.15, 6.3.4.9
   H(+) + AMP + Holo-[carboxylase] ⇌ biotinyl-5'-AMP + Apo-[carboxylase]  (intracellular)
   Genes: lp_0337 or lp_0854

2. biotin:CoA ligase (AMP-forming) (MNXR934_i), EC 6.2.1.11, 6.3.4.10, 6.3.4.11, 6.3.4.15, 6.3.4.9
   H(+) + ATP + biotin ⇌ diphosphate(3-) + biotinyl-5'-AMP  (intracellular)
   Genes: lp_0337 or lp_0854

3. 3-hydroxyglutaryl-[acp]-methyl-ester:NADP+ oxidoreductase (MNXR61368_i), EC 1.1.1.100
   H(+) + NADPH + 3-Ketoglutaryl-[acp] methyl ester ⇌ NADP(+) + 3-Hydroxyglutaryl-[acp] methyl ester  (intracellular)
   Genes: lp_0159 or lp_1674 or lp_2764

4. 3-hydroxyglutaryl-[acp]-methyl-ester hydro-lyase (MNXR61369_i), EC 4.2.1.59
   H2O + Enoylglutaryl-[acp] methyl ester ⇌ 3-Hydroxyglutaryl-[acp] methyl ester  (intracellular)
   Genes: lp_1670 or lp_1677

5. glutaryl-[acp]-methyl-ester:NADP+ oxidoreductase (MNXR61370_i), EC 1.3.1.10
   H(+) + NADPH + Enoylglutaryl-[acp] methyl ester ⇌ NADP(+) + Glutaryl-[acp] methyl ester  (intracellular)
   Genes: lp_1681

6. glutaryl-[acp]-methyl-ester:malonyl-[acyl-carrier protein] C-acyltransferase (decarboxylating) (MNXR61371_i), EC 2.3.1.179, 2.3.1.41
   CO(2) + holo-[acyl-carrier protein] + 3-Ketopimeloyl-[acp] methyl ester ⇌ carboxyacetyl-[acyl-carrier protein] + Glutaryl-[acp] methyl ester  (intracellular)
   Genes: lp_1675

7. malonyl-[acyl-carrier protein]-methyl-ester:malonyl-[acyl-carrier protein] C-acyltransferase (MNXR61367_i), EC 2.3.1.179, 2.3.1.41
   CO(2) + holo-[acyl-carrier protein] + 3-Ketoglutaryl-[acp] methyl ester ⇌ carboxyacetyl-[acyl-carrier protein] + Malonyl-[acp] methyl ester  (intracellular)
   Genes: lp_1675

8. 3-hydroxypimeloyl-[acp]-methyl-ester:NADP+ oxidoreductase (MNXR61372_i), EC 1.1.1.100
   H(+) + NADPH + 3-Ketopimeloyl-[acp] methyl ester ⇌ NADP(+) + 3-Hydroxypimeloyl-[acp] methyl ester  (intracellular)
   Genes: lp_0159 or lp_1674 or lp_2764

9. 3-hydroxypimeloyl-[acp]-methyl-ester hydro-lyase (MNXR61373_i), EC 4.2.1.59
   H2O + Enoylpimeloyl-[acp] methyl ester ⇌ 3-Hydroxypimeloyl-[acp] methyl ester  (intracellular)
   Genes: lp_1670 or lp_1677

10. pimelyl-[acyl-carrier protein]-methyl-ester:NADP+ oxidoreductase (MNXR61374_i), EC 1.3.1.10
   H(+) + NADPH + Enoylpimeloyl-[acp] methyl ester ⇌ Pimelyl-[acyl-carrier protein] methyl ester + NADP(+)  (intracellular)
   Genes: lp_1681

Genes: lp_0337, lp_0854, lp_0159, lp_1674, lp_2764, lp_1670, lp_1677, lp_1681, lp_1675